Model Exported from COBRA Toolbox (hongzhonglu/yeast_GEM_multi_omics_analysis), a genome-scale metabolic model of Saccharomyces cerevisiae S288C: subsystems with one or two reactions

Biotin metabolism
- H+ + L-alanine + pimeloyl-CoA => 8-amino-7-oxononanoate + CO2 + CoA in the cytoplasm. 8-amino-7-oxononanoate synthase, no gene assigned. model.S(601,77) curated (PR #222)

Fatty acid degradation
- 2 acetyl-CoA <=> acetoacetyl-CoA + CoA in the cytoplasm. acetyl-CoA C-acetyltransferase, encoded by ERG10.
- 2 acetyl-CoA <=> acetoacetyl-CoA + CoA in the cytoplasm. acetyl-CoA C-acetyltransferase, encoded by ERG10.

Glycosylphosphatidylinositol (gpi)-anchor biosynthesis
- 6-(alpha-D-glucosaminyl)-1-phosphatidyl-1D-myo-inositol + palmitoyl-CoA <=> 6-(alpha-D-glucosaminyl)-O-acyl-1-phosphatidyl-1D-myo-inositol + CoA in the cytoplasm. acylation of GPI inositol at 2 position, GPI-anchor assembly, step 3, encoded by GWT1.
- 6-(alpha-D-glucosaminyl)-O-acyl-1-phosphatidyl-1D-myo-inositol + dolichyl D-mannosyl phosphate <=> 6-O-[alpha-D-mannosyl-(1->4)-alpha-D-glucosaminyl]-O-acyl-1-phosphatidyl-1D-myo-inositol + dolichyl phosphate in the cytoplasm. GPI-anchor assembly, step 5, encoded by PBN1 and GPI14.

Propanoate metabolism
- (2S,3R)-3-hydroxybutane-1,2,3-tricarboxylic acid => pyruvate + succinate in the cytoplasm. methylisocitrate lyase, encoded by ICL2.
- dihydroxyacetone phosphate => methylglyoxal + phosphate in the cytoplasm. methylglyoxal synthase, no gene assigned.

Ascospore biosynthesis
- H+ + NADPH + trans-2,trans-4-dodecadienoyl-CoA => NADP(+) + trans-dodec-3-enoyl-CoA in the cytoplasm. 2,4-dienoyl-CoA reductase (trans-2,trans-4-dodecadienoyl-CoA), encoded by SPS19.
- H+ + NADPH + trans-2,trans-4-tetradecadienoyl-CoA => NADP(+) + trans-tetradec-3-enoyl-CoA in the cytoplasm. 2,4-dienoyl-CoA reductase (trans-2,trans-4-tetradecadienoyl-CoA), encoded by SPS19.

Sphingoglycolipid metabolism
- ceramide-1 (C24) + 1-phosphatidyl-1D-myo-inositol (1-16:0, 2-18:1) => inositol-P-ceramide A (C24) + diglyceride (1-16:0, 2-18:1) in the cytoplasm. IPC synthase (PI (1-16:0, 2-18:1) ceramide-1 (C24)), encoded by KEI1 and AUR1.
- ceramide-1 (C26) + 1-phosphatidyl-1D-myo-inositol (1-16:1, 2-16:1) => inositol-P-ceramide A (C26) + diglyceride (1-16:1, 2-16:1) in the cytoplasm. IPC synthase (PI (1-16:1, 2-16:1) ceramide-1 (C26)), encoded by KEI1 and AUR1.

Superoxide metabolism
- 2 H+ + 2 superoxide => hydrogen peroxide + oxygen in the cytoplasm. superoxide:superoxide oxidoreductase, encoded by SOD2. added after new annotation (PR #142) | rxnDirection curated (PR #227)
- 2 H+ + 2 superoxide => hydrogen peroxide + oxygen in the cytoplasm. superoxide:superoxide oxidoreductase, encoded by SOD1. added after new annotation (PR #142) | rxnDirection curated (PR #227)

Lipoic acid metabolism
- octanoyl-ACP + Apoprotein <=> ACP1 + Protein N6-(octanoyl)lysine in the cytoplasm. octanoyl-[acp]:protein N6-octanoyltransferase, encoded by LIP2. added after new annotation (PR #142)
- Apoprotein + Lipoyl-[acp] <=> ACP1 + Protein N6-(lipoyl)lysine in the cytoplasm. lipoyl-[acp]:protein N6-lipoyltransferase, encoded by LIP2. added after new annotation (PR #142)

Ascorbate and aldarate metabolism
- 2 H2O + NAD + D-Glucuronolactone => 3 H+ + NADH + D-Glucarate in the cytoplasm. D-Glucuronolactone:NAD+ oxidoreductase, encoded by HFD1. added after new annotation (PR #142) | rxnDirection curated (PR #227)
- H2O + NAD + 4-Trimethylammoniobutanal <=> 2 H+ + NADH + 4-Trimethylammoniobutanoate in the cytoplasm. 4-Trimethylammoniobutanal:NAD+ 1-oxidoreductase; 4-Trimethylammoniobutanal:NAD+ oxidoreductase, encoded by HFD1. added after new annotation (PR #142) | model.S(601,3658) curated (PR #222)

Insect hormone biosynthesis
- H2O + NAD + 2-trans,6-trans-Farnesal <=> 2 H+ + NADH + Farnesoic acid in the cytoplasm. farnesal:NAD+ oxidoreductase, encoded by HFD1. added after new annotation (PR #142) | model.S(601,3668) curated (PR #222)

Taurine and hypotaurine metabolism
- H2O + cysteamine S-phosphate => phosphate + cysteamine in the cytoplasm. alkaline phosphatase, no gene assigned.
- oxygen + cysteamine => H+ + hypotaurine in the cytoplasm. Cysteamine:oxygen oxidoreductase, no gene assigned.